Starch and sucrose metabolism - Arthrobacter sp. YN
KEGG pathway arn00500
Organism: Arthrobacter sp. YN (Prokaryotes > Bacteria > Actinomycetota > Arthrobacter)
Projected from a reference pathway through KEGG orthologs, so not all of it need apply to this organism.
Only part of this genome's gene assignments is listed here.
Class: Metabolism > Carbohydrate metabolism

## Glycogen biosynthesis, glucose-1P => glycogen/starch (module M00854, complete in this genome)
(1) D-Glucose 1-phosphate => UDP-glucose. UTP + D-Glucose 1-phosphate <=> Diphosphate + UDP-glucose (R00289, EC 2.7.7.9). Catalysed by UTP--glucose-1-phosphate uridylyltransferase: galU (CGK93_04740), galU (CGK93_16340).
(2) UDP-glucose => Amylose. UDP-glucose + Amylose <=> UDP + Amylose (R00292, EC 2.4.1.11). Catalysed by glycogen synthase: CGK93_18160.
(3) From the substrate of step 1: D-Glucose 1-phosphate => ADP-glucose. ATP + D-Glucose 1-phosphate <=> Diphosphate + ADP-glucose (R00948, EC 2.7.7.27). Catalysed by glucose-1-phosphate adenylyltransferase: glgC (CGK93_12445).
(4) ADP-glucose => Amylose. Reaction R02421.
(5) Amylose <=> Starch (R02110, EC 2.4.1.18). Catalysed by 1,4-alpha-glucan branching enzyme: CGK93_04620.

## Trehalose biosynthesis, D-glucose-1P => trehalose (module M00565, partly present)
(1) D-Glucose 1-phosphate => ADP-glucose. Reaction R00948 (glgC), as in step 3 of module M00854.
(2) ADP-glucose => Amylose. Reaction R02421.
(3) Amylose => Starch. Reaction R02110 (CGK93_04620), as in step 5 of module M00854.
(4) Starch => Maltodextrin. Starch + n H2O <=> (n+1) Maltodextrin (R11261, EC 3.2.1.68). Catalysed by isoamylase: glgX (CGK93_16550).
(5) Maltodextrin <=> 1-alpha-D-[(1->4)-alpha-D-Glucosyl](n-1)-alpha-D-glucopyranoside (R01824, EC 5.4.99.15). Catalysed by (1->4)-alpha-D-glucan 1-alpha-D-glucosylmutase: treY (CGK93_16545).
(6) 1-alpha-D-[(1->4)-alpha-D-Glucosyl](n-1)-alpha-D-glucopyranoside => alpha,alpha-Trehalose. 1-alpha-D-[(1->4)-alpha-D-Glucosyl](n-1)-alpha-D-glucopyranoside + H2O <=> alpha,alpha-Trehalose + Maltodextrin (R11256, EC 3.2.1.141). Catalysed by maltooligosyltrehalose trehalohydrolase: treZ (CGK93_16540).

## Glycogen degradation, glycogen => glucose-6P (module M00855, partly present)
(1) Starch => D-Glucose 1-phosphate. Starch + Orthophosphate <=> Amylose + D-Glucose 1-phosphate (R02111, EC 2.4.1.1). Catalysed by glycogen phosphorylase: CGK93_04605; glycogen debranching enzyme: glgX (CGK93_04590).
(2) D-Glucose 1-phosphate <=> D-Glucose 6-phosphate (R08639, EC 5.4.2.2). Catalysed by phosphoglucomutase: CGK93_00655.

## Further reactions
  D-Glucose => D-Glucose 6-phosphate. ATP + D-Glucose <=> ADP + D-Glucose 6-phosphate (R00299, EC 2.7.1.2). Catalysed by glucokinase: CGK93_04310, CGK93_07605, CGK93_08720, CGK93_20230, CGK93_22140.
  alpha,alpha-Trehalose => D-Glucose + beta-D-Glucose 1-phosphate. alpha,alpha-Trehalose + Orthophosphate <=> D-Glucose + beta-D-Glucose 1-phosphate (R02727, EC 2.4.1.64). Catalysed by alpha,alpha-trehalose phosphorylase: CGK93_01750.
  D-Glucose 6-phosphate <=> D-Fructose 6-phosphate (R00771, EC 5.3.1.9). Catalysed by glucose-6-phosphate isomerase: CGK93_12220.
  UDP-glucose + D-Glucose 6-phosphate => alpha,alpha'-Trehalose 6-phosphate. UDP-glucose + alpha-D-Glucose 6-phosphate <=> UDP + alpha,alpha'-Trehalose 6-phosphate (R02737, EC 2.4.1.15). Catalysed by trehalose 6-phosphate synthase: CGK93_04725.
  alpha,alpha'-Trehalose 6-phosphate => alpha,alpha-Trehalose. alpha,alpha'-Trehalose 6-phosphate + H2O <=> alpha,alpha-Trehalose + Orthophosphate (R02778, EC 3.1.3.12). Catalysed by trehalose 6-phosphate phosphatase: otsB (CGK93_04720).
  D-Glucose 1-phosphate + ADP-glucose => alpha-Maltose 1-phosphate. ADP-glucose + D-Glucose 1-phosphate <=> ADP + alpha-Maltose 1-phosphate (R11530, EC 2.4.1.342). Catalysed by alpha-maltose-1-phosphate synthase: CGK93_12450.
  alpha-Maltose 1-phosphate => Amylose. alpha-Maltose 1-phosphate + Amylose(n) <=> Orthophosphate + Amylose(n+2) (R09994, EC 2.4.99.16). Catalysed by starch synthase (maltosyl-transferring): CGK93_04610.
  Cellobiose => D-Glucose. Cellobiose + H2O <=> 2 D-Glucose (R00306, EC 3.2.1.21). Catalysed by beta-glucosidase: CGK93_03435; beta-glucosidase: CGK93_00580, CGK93_10020, CGK93_10435, CGK93_16835.
  6-Phospho-beta-D-glucosyl-(1,4)-D-glucose => D-Glucose 6-phosphate + D-Glucose. 6-Phospho-beta-D-glucosyl-(1,4)-D-glucose + H2O <=> D-Glucose + D-Glucose 6-phosphate (R00839, EC 3.2.1.86). Catalysed by 6-phospho-beta-glucosidase: CGK93_16510.
  Cellodextrin => Cellobiose + D-Glucose. Cellodextrin + (n-2) H2O <=> (n-2) D-Glucose + Cellobiose (R02887, EC 3.2.1.21). Catalysed by beta-glucosidase: CGK93_03435; beta-glucosidase: CGK93_00580, CGK93_10020, CGK93_10435, CGK93_16835.
  Starch <=> Dextrin + Maltose (R02112, EC 3.2.1.1). Catalysed by alpha-amylase: CGK93_01350; maltose alpha-D-glucosyltransferase / alpha-amylase: treS (CGK93_04615).
  Maltose => D-Glucose. Maltose + H2O <=> 2 D-Glucose (R00028, EC 3.2.1.20). Catalysed by alpha-glucosidase: CGK93_04675, CGK93_17125, CGK93_23260.
  Maltose <=> alpha,alpha-Trehalose (R01557, EC 5.4.99.16). Catalysed by maltose alpha-D-glucosyltransferase / alpha-amylase: treS.
  Maltodextrin => Maltose. Maltodextrin + H2O <=> Maltose (R11262, EC 3.2.1.1). Catalysed by alpha-amylase: CGK93_01350; maltose alpha-D-glucosyltransferase / alpha-amylase: treS.
  Sucrose => D-Glucose + D-Fructose. Sucrose + H2O <=> D-Fructose + D-Glucose (R00801, EC 3.2.1.20, 3.2.1.26). Catalysed by alpha-glucosidase: CGK93_04675, CGK93_17125, CGK93_23260; beta-fructofuranosidase: CGK93_04910, CGK93_11655, CGK93_17690.
  D-Fructose => D-Fructose 6-phosphate. ATP + D-Fructose <=> ADP + D-Fructose 6-phosphate (R00760, EC 2.7.1.4). Catalysed by fructokinase: CGK93_00375, CGK93_02250, CGK93_02675, CGK93_03650.
  Sucrose 6-phosphate => D-Fructose + D-Glucose 6-phosphate. Sucrose 6-phosphate + H2O <=> D-Fructose + D-Glucose 6-phosphate (R03921, EC 3.2.1.26). Catalysed by beta-fructofuranosidase: CGK93_04910, CGK93_11655, CGK93_17690.
  Sucrose => Levan + D-Glucose. D-Glucose + Levan <=> Sucrose + Levan (R05140, EC 2.4.1.10). Catalysed by levansucrase: CGK93_07280.
  beta-D-Glucoside => D-Glucose. beta-D-Glucoside + H2O <=> D-Glucose + ROH (R03527, EC 3.2.1.21). Catalysed by beta-glucosidase: CGK93_03435; beta-glucosidase: CGK93_00580, CGK93_10020, CGK93_10435, CGK93_16835.

## Modules complete in this genome
  Glycogen biosynthesis, glucose-1P => glycogen/starch (M00854)
